Transport, Inner Membrane in Escherichia coli (genome 562.19131) (part 1 of 2)
Subsystem of BiGGr 562_19131, a genome-scale metabolic model of Escherichia coli (genome 562.19131). It holds 301 reactions and 268 genes.
The model file names no subsystems; reactions are grouped by the subsystem or pathway that their identifiers have in BiGG, VMH, KEGG or MetaCyc, so a group may be only a fragment of its pathway.

1. sucrose transport via PEP:Pyr  (periplasm) (SUCptspp)
   phosphonatoenolpyruvate [cytosol] + sucrose [periplasm] → pyruvate [cytosol] + sucrose 6(F)-phosphate(2-) [cytosol]
   Genes: OLBINIAE_01455 and OLBINIAE_01457 and OLBINIAE_01456 and OLBINIAE_01444

2. pyruvate reversible transport via proton symport (periplasm) (PYRt2rpp)
   hydron [periplasm] + pyruvate [periplasm] ⇌ hydron [cytosol] + pyruvate [cytosol]

3. 2-oxoglutarate reversible transport via symport (periplasm) (AKGt2rpp)
   2-oxoglutarate(2-) [periplasm] + hydron [periplasm] ⇌ 2-oxoglutarate(2-) [cytosol] + hydron [cytosol]
   Genes: OLBINIAE_01286

4. L-tryptophan reversible transport via proton symport (periplasm) (TRPt2rpp)
   hydron [periplasm] + L-tryptophan zwitterion [periplasm] ⇌ hydron [cytosol] + L-tryptophan zwitterion [cytosol]
   Genes: OLBINIAE_00585 or OLBINIAE_05076 or OLBINIAE_04082

5. L-tyrosine reversible transport via proton symport (periplasm) (TYRt2rpp)
   hydron [periplasm] + L-tyrosine [periplasm] ⇌ hydron [cytosol] + L-tyrosine [cytosol]
   Genes: OLBINIAE_02014 or OLBINIAE_04082

6. acetoacetate transport via proton symport  (periplasm) (ACACt2pp)
   acetoacetate [periplasm] + hydron [periplasm] ⇌ acetoacetate [cytosol] + hydron [cytosol]
   Genes: OLBINIAE_01704

7. L-arabinose transport via proton symport (periplasm) (ARBt2rpp)
   aldehydo-L-arabinose [periplasm] + hydron [periplasm] ⇌ aldehydo-L-arabinose [cytosol] + hydron [cytosol]
   Genes: OLBINIAE_01028

8. L-arabinose transport via proton antiport (periplasm) (ARBt3ipp)
   aldehydo-L-arabinose [cytosol] + hydron [periplasm] → aldehydo-L-arabinose [periplasm] + hydron [cytosol]
   Genes: OLBINIAE_02411

9. L-arabinose transport via ABC system (periplasm) (ARBabcpp), EC 3.6.3.17
   aldehydo-L-arabinose [periplasm] + ATP(4-) [cytosol] + H2O [cytosol] → ADP(3-) [cytosol] + aldehydo-L-arabinose [cytosol] + hydron [cytosol] + phosphate [cytosol]
   Genes: OLBINIAE_02022 and OLBINIAE_02020 and OLBINIAE_02021

10. adenine transport via proton symport (reversible) (periplasm) (ADEt2rpp)
   adenine [periplasm] + hydron [periplasm] ⇌ adenine [cytosol] + hydron [cytosol]
   Genes: OLBINIAE_00063 or OLBINIAE_05071 or OLBINIAE_00042

11. allantoin transport in via proton symport (periplasm) (ALLTNt2rpp)
   1-(5-hydroxy-2-oxo-2,3-dihydroimidazol-4-yl)urea [periplasm] + hydron [periplasm] ⇌ 1-(5-hydroxy-2-oxo-2,3-dihydroimidazol-4-yl)urea [cytosol] + hydron [cytosol]
   Genes: OLBINIAE_03646

12. L-asparagine reversible transport via proton symport (periplasm) (ASNt2rpp)
   L-asparagine [periplasm] + hydron [periplasm] ⇌ L-asparagine [cytosol] + hydron [cytosol]
   Genes: OLBINIAE_02503

13. L-fucose transport via proton symport (periplasm) (FUCtpp)
   alpha-L-fucose [periplasm] + hydron [periplasm] ⇌ alpha-L-fucose [cytosol] + hydron [cytosol]
   Genes: OLBINIAE_01069

14. D-galactarte transport via proton symport, reversible (periplasm) (GALCTt2rpp)
   galactarate(2-) [periplasm] + hydron [periplasm] ⇌ galactarate(2-) [cytosol] + hydron [cytosol]
   Genes: OLBINIAE_01081 or OLBINIAE_00619

15. acetate reversible transport via proton symport (periplasm) (ACt2rpp)
   acetate [periplasm] + hydron [periplasm] ⇌ acetate [cytosol] + hydron [cytosol]
   Genes: OLBINIAE_04180

16. 2-dehydro-3-deoxy-D-gluconate transport via proton symport, reversible (periplasm) (DDGLCNt2rpp)
   2-dehydro-3-deoxy-D-gluconate [periplasm] + hydron [periplasm] ⇌ 2-dehydro-3-deoxy-D-gluconate [cytosol] + hydron [cytosol]
   Genes: OLBINIAE_04875

17. Butyrate transport via proton symport, reversible (periplasm) (BUTt2rpp)
   butyrate [periplasm] + hydron [periplasm] ⇌ butyrate [cytosol] + hydron [cytosol]
   Genes: OLBINIAE_01704

18. L-carnitine outward transport (H+ antiport) (CRNt2rpp)
   (R)-carnitine [periplasm] + hydron [periplasm] ⇌ (R)-carnitine [cytosol] + hydron [cytosol]
   Genes: OLBINIAE_04668

19. D-carnitine outward transport (H+ antiport) (CRNDt2rpp)
   (S)-carnitine [periplasm] + hydron [periplasm] ⇌ (S)-carnitine [cytosol] + hydron [cytosol]
   Genes: OLBINIAE_04668

20. L-carnitine/D-carnitine antiporter (periplasm) (CRNt8pp)
   (S)-carnitine [cytosol] + (R)-carnitine [periplasm] → (S)-carnitine [periplasm] + (R)-carnitine [cytosol]
   Genes: OLBINIAE_04150

21. D-carnitine transport via ABC system (periplasm) (CRNDabcpp)
   ATP(4-) [cytosol] + (S)-carnitine [periplasm] + H2O [cytosol] → ADP(3-) [cytosol] + (S)-carnitine [cytosol] + hydron [cytosol] + phosphate [cytosol]
   Genes: OLBINIAE_01199 and OLBINIAE_01201 and OLBINIAE_01200

22. cronobetaine outward transport (H+ antiport) (CTBTt2rpp)
   (E)-4-(trimethylammonio)but-2-enoate [periplasm] + hydron [periplasm] ⇌ (E)-4-(trimethylammonio)but-2-enoate [cytosol] + hydron [cytosol]
   Genes: OLBINIAE_04668

23. phenylacetaldehyde reversible transport via proton symport (periplasm) (PACALDt2rpp)
   hydron [periplasm] + phenylacetaldehyde [periplasm] ⇌ hydron [cytosol] + phenylacetaldehyde [cytosol]

24. L-lactate reversible transport via proton symport (periplasm) (L_LACt2rpp)
   hydron [periplasm] + (S)-lactate [periplasm] ⇌ hydron [cytosol] + (S)-lactate [cytosol]
   Genes: OLBINIAE_00113 or OLBINIAE_00761

25. L-idonate transport via proton symport, reversible (periplasm) (IDONt2rpp), EC 3.6.3
   hydron [periplasm] + L-idonate [periplasm] ⇌ hydron [cytosol] + L-idonate [cytosol]
   Genes: OLBINIAE_04436

26. Indole transport via proton symport, irreversible (periplasm) (INDOLEt2pp)
   hydron [cytosol] + 3H-indole [cytosol] → hydron [periplasm] + 3H-indole [periplasm]
   Genes: OLBINIAE_00485 and OLBINIAE_00486 and OLBINIAE_00704

27. succinate transport via proton symport (2 H) (periplasm) (SUCCt2_2pp)
   2 hydron [periplasm] + succinate(2-) [periplasm] → 2 hydron [cytosol] + succinate(2-) [cytosol]
   Genes: OLBINIAE_00196 or OLBINIAE_04180

28. L-proline reversible transport via proton symport (periplasm) (PROt2rpp)
   hydron [periplasm] + L-proline [periplasm] ⇌ hydron [cytosol] + L-proline [cytosol]
   Genes: OLBINIAE_04668 or OLBINIAE_03756

29. D-fructuronate transport via proton symport, reversible (periplasm) (FRUURt2rpp)
   D-fructofuranuronate [periplasm] + hydron [periplasm] ⇌ D-fructofuranuronate [cytosol] + hydron [cytosol]
   Genes: OLBINIAE_04341

30. D-glycerate transport via proton symport, reversible (periplasm) (GLYCAt2rpp)
   D-glycerate [periplasm] + hydron [periplasm] ⇌ D-glycerate [cytosol] + hydron [cytosol]
   Genes: OLBINIAE_00619 or OLBINIAE_01081

31. L-glutamate transport via proton symport, reversible (periplasm) (GLUt2rpp)
   L-glutamate(1-) [periplasm] + hydron [periplasm] ⇌ L-glutamate(1-) [cytosol] + hydron [cytosol]
   Genes: OLBINIAE_04698

32. 4-aminobutyrate/glutamate antiport (periplasm) (GLUABUTt7pp)
   gamma-aminobutyric acid [cytosol] + L-glutamate(1-) [periplasm] ⇌ gamma-aminobutyric acid [periplasm] + L-glutamate(1-) [cytosol]
   Genes: OLBINIAE_02459

33. 4-aminobutyrate transport in via proton symport (periplasm) (ABUTt2pp)
   gamma-aminobutyric acid [periplasm] + hydron [periplasm] → gamma-aminobutyric acid [cytosol] + hydron [cytosol]
   Genes: OLBINIAE_01217

34. 3-hydroxycinnamic acid transport via proton symport, reversible (periplasm) (HCINNMt2rpp)
   trans-3-coumarate [periplasm] + hydron [periplasm] ⇌ trans-3-coumarate [cytosol] + hydron [cytosol]
   Genes: OLBINIAE_03797

35. L-histidine reversible transport via proton symport (periplasm) (HISt2rpp)
   hydron [periplasm] + L-histidine zwitterion [periplasm] ⇌ hydron [cytosol] + L-histidine zwitterion [cytosol]
   Genes: OLBINIAE_04082

36. D-galacturonate transport via proton symport, reversible (periplasm) (GALURt2rpp)
   aldehydo-D-galacturonate [periplasm] + hydron [periplasm] ⇌ aldehydo-D-galacturonate [cytosol] + hydron [cytosol]
   Genes: OLBINIAE_00649

37. D-gluconate transport via proton symport, reversible (periplasm) (GLCNt2rpp)
   D-gluconate [periplasm] + hydron [periplasm] ⇌ D-gluconate [cytosol] + hydron [cytosol]
   Genes: OLBINIAE_04341 or OLBINIAE_00328 or OLBINIAE_00353 or OLBINIAE_04436

38. D-glucarate transport via proton symport, reversible (periplasm) (GLCRt2rpp)
   D-glucarate(2-) [periplasm] + hydron [periplasm] ⇌ D-glucarate(2-) [cytosol] + hydron [cytosol]
   Genes: OLBINIAE_00619 or OLBINIAE_01081

39. 3-phenylpropionate transport via proton symport, reversible (periplasm) (PPPNt2rpp)
   hydron [periplasm] + 3-phenylpropionate [periplasm] ⇌ hydron [cytosol] + 3-phenylpropionate [cytosol]
   Genes: OLBINIAE_01339

40. D-glucuronate transport via proton symport, reversible (periplasm) (GLCURt2rpp)
   D-glucopyranuronate [periplasm] + hydron [periplasm] ⇌ D-glucopyranuronate [cytosol] + hydron [cytosol]
   Genes: OLBINIAE_04875 or OLBINIAE_00649

41. glycolate transport via proton symport, reversible (periplasm) (GLYCLTt2rpp)
   glycolate [periplasm] + hydron [periplasm] ⇌ glycolate [cytosol] + hydron [cytosol]
   Genes: OLBINIAE_00113 or OLBINIAE_00761

42. 3-(3-hydroxyphenyl)propionate transport via proton symport, reversible (periplasm) (HPPPNt2rpp)
   3-(3-hydroxyphenyl)propanoate [periplasm] + hydron [periplasm] ⇌ 3-(3-hydroxyphenyl)propanoate [cytosol] + hydron [cytosol]
   Genes: OLBINIAE_03797

43. hexanoate transport via proton symport, reversible (periplasm) (HEXt2rpp)
   hydron [periplasm] + hexanoate [periplasm] ⇌ hydron [cytosol] + hexanoate [cytosol]
   Genes: OLBINIAE_01704

44. D-lactate transport via proton symport (periplasm) (D_LACt2pp)
   hydron [periplasm] + (R)-lactate [periplasm] ⇌ hydron [cytosol] + (R)-lactate [cytosol]
   Genes: OLBINIAE_00113 or OLBINIAE_00761

45. L-phenylalanine reversible transport via proton symport (periplasm) (PHEt2rpp)
   hydron [periplasm] + L-phenylalanine zwitterion [periplasm] ⇌ hydron [cytosol] + L-phenylalanine zwitterion [cytosol]
   Genes: OLBINIAE_03534 or OLBINIAE_04082

46. 5-Dehydro-D-gluconate transport via proton symport, reversible (periplasm) (5DGLCNt2rpp)
   5-dehydro-D-gluconate [periplasm] + hydron [periplasm] ⇌ 5-dehydro-D-gluconate [cytosol] + hydron [cytosol]
   Genes: OLBINIAE_04436

47. 5-Methylthio-D-ribose transport via proton symport (periplasm) (5MTRtpp)
   S-methyl-5-thio-D-ribofuranose [cytosol] + hydron [cytosol] → S-methyl-5-thio-D-ribofuranose [periplasm] + hydron [periplasm]

48. thymidine transport in via proton symport (periplasm) (THMDt2pp)
   hydron [periplasm] + thymidine [periplasm] → hydron [cytosol] + thymidine [cytosol]
   Genes: OLBINIAE_00879 or OLBINIAE_01476

49. 3-hydroxypropionate transport via proton symport (periplasm) (3HPPtpp)
   3-hydroxypropionate [cytosol] + hydron [cytosol] → 3-hydroxypropionate [periplasm] + hydron [periplasm]

50. L-xylulose transport in via proton symport (periplasm) (XYLUt2pp)
   hydron [periplasm] + L-xylulose [periplasm] → hydron [cytosol] + L-xylulose [cytosol]
   Genes: OLBINIAE_00139 and OLBINIAE_00138 and OLBINIAE_00137

51. p-aminobenzoyl glutamate:H+ symporter (4ABZGLUtr)
   N-(4-aminobenzoyl)-L-glutamate [periplasm] + hydron [periplasm] ⇌ N-(4-aminobenzoyl)-L-glutamate [cytosol] + hydron [cytosol]
   Genes: OLBINIAE_02572

52. Xanthosine transport via proton symport (periplasm) (XTSNt2rpp)
   hydron [periplasm] + xanthosine [periplasm] ⇌ hydron [cytosol] + xanthosine [cytosol]
   Genes: GAP

53. N-acetylneuraminate proton symport (periplasm) (ACNAMt2pp)
   N-acetyl-beta-neuraminate [periplasm] + hydron [periplasm] → N-acetyl-beta-neuraminate [cytosol] + hydron [cytosol]
   Genes: OLBINIAE_00528

54. adenosine transport in via proton symport (periplasm) (ADNt2pp)
   adenosine [periplasm] + hydron [periplasm] → adenosine [cytosol] + hydron [cytosol]
   Genes: OLBINIAE_00879 or OLBINIAE_01476

55. L-aspartate transport in via proton symport (periplasm) (ASPt2pp)
   L-aspartate(1-) [periplasm] + hydron [periplasm] → L-aspartate(1-) [cytosol] + hydron [cytosol]
   Genes: OLBINIAE_04698

56. succinate:aspartate antiporter (periplasm) (SUCASPtpp)
   L-aspartate(1-) [periplasm] + succinate(2-) [cytosol] ⇌ L-aspartate(1-) [cytosol] + succinate(2-) [periplasm]
   Genes: OLBINIAE_04639 or OLBINIAE_04655 or OLBINIAE_03485

57. L-aspartate uptake via facillitated diffusion (ASPtpp)
   L-aspartate(1-) [periplasm] ⇌ L-aspartate(1-) [cytosol]
   Genes: OLBINIAE_02698

58. succinate:fumarate antiporter (periplasm) (SUCFUMtpp)
   fumarate(2-) [periplasm] + succinate(2-) [cytosol] ⇌ fumarate(2-) [cytosol] + succinate(2-) [periplasm]
   Genes: OLBINIAE_04655 or OLBINIAE_03485 or OLBINIAE_04639

59. fumarate transport via diffusion in (periplasm) (FUMt1pp)
   fumarate(2-) [periplasm] ⇌ fumarate(2-) [cytosol]
   Genes: OLBINIAE_02698

60. Tartrate/succinate antiporter (periplasm) (TARTRt7pp)
   succinate(2-) [cytosol] + L-tartrate(2-) [periplasm] ⇌ succinate(2-) [periplasm] + L-tartrate(2-) [cytosol]
   Genes: OLBINIAE_00679

61. Succintate transport via proton symport (3 H) (periplasm) (SUCCt2_3pp)
   3 hydron [periplasm] + succinate(2-) [periplasm] → 3 hydron [cytosol] + succinate(2-) [cytosol]
   Genes: OLBINIAE_04655 or OLBINIAE_04639

62. Citrate transport via succinate antiport (periplasm) (CITt7pp)
   citrate(3-) [periplasm] + succinate(2-) [cytosol] → citrate(3-) [cytosol] + succinate(2-) [periplasm]
   Genes: OLBINIAE_03494

63. citrate transport out via proton antiport (periplasm) (CITt3pp)
   citrate(3-) [cytosol] + hydron [periplasm] → citrate(3-) [periplasm] + hydron [cytosol]

64. succinate:malate antiporter (periplasm) (SUCMALtpp)
   (S)-malate(2-) [periplasm] + succinate(2-) [cytosol] ⇌ (S)-malate(2-) [cytosol] + succinate(2-) [periplasm]
   Genes: OLBINIAE_04639 or OLBINIAE_04655 or OLBINIAE_03485

65. L-malate transport out via proton antiport (periplasm) (MALt3pp)
   hydron [periplasm] + (S)-malate(2-) [cytosol] → hydron [cytosol] + (S)-malate(2-) [periplasm]

66. Malate transport via proton symport (2 H) (periplasm) (MALt2_2pp)
   2 hydron [periplasm] + (S)-malate(2-) [periplasm] → 2 hydron [cytosol] + (S)-malate(2-) [cytosol]
   Genes: OLBINIAE_00196

67. Malate transport via proton symport (3 H) (periplasm) (MALt2_3pp)
   3 hydron [periplasm] + (S)-malate(2-) [periplasm] → 3 hydron [cytosol] + (S)-malate(2-) [cytosol]
   Genes: OLBINIAE_04655 or OLBINIAE_04639

68. succinate:D-tartrate antiporter (periplasm) (SUCTARTtpp)
   succinate(2-) [cytosol] + D-tartrate(2-) [periplasm] ⇌ succinate(2-) [periplasm] + D-tartrate(2-) [cytosol]
   Genes: OLBINIAE_04655

69. succinate transport via diffusion in (periplasm) (SUCCt1pp)
   succinate(2-) [periplasm] ⇌ succinate(2-) [cytosol]
   Genes: OLBINIAE_02698

70. Aspartate transport via proton symport (2 H) (periplasm) (ASPt2_2pp)
   L-aspartate(1-) [periplasm] + 2 hydron [periplasm] → L-aspartate(1-) [cytosol] + 2 hydron [cytosol]
   Genes: OLBINIAE_00196

71. L-asparate transport via proton symport (3 H) (periplasm) (ASPt2_3pp)
   L-aspartate(1-) [periplasm] + 3 hydron [periplasm] → L-aspartate(1-) [cytosol] + 3 hydron [cytosol]
   Genes: OLBINIAE_04639 or OLBINIAE_04655

72. deoxyguanosine transport in via proton symport (periplasm) (DGSNt2pp)
   2'-deoxyguanosine [periplasm] + hydron [periplasm] → 2'-deoxyguanosine [cytosol] + hydron [cytosol]
   Genes: OLBINIAE_00879

73. deoxyinosine transport in via proton symport (periplasm) (DINSt2pp)
   2'-deoxyinosine [periplasm] + hydron [periplasm] → 2'-deoxyinosine [cytosol] + hydron [cytosol]
   Genes: OLBINIAE_00879

74. deoxyuridine transport in via proton symport (periplasm) (DURIt2pp)
   2'-deoxyuridine [periplasm] + hydron [periplasm] → 2'-deoxyuridine [cytosol] + hydron [cytosol]
   Genes: OLBINIAE_01476 or OLBINIAE_00879

75. D-galactose transport in via proton symport (periplasm) (GALt2pp)
   alpha-D-galactose [periplasm] + hydron [periplasm] → alpha-D-galactose [cytosol] + hydron [cytosol]
   Genes: OLBINIAE_00903

76. Fumarate transport via proton symport (2 H) (periplasm) (FUMt2_2pp)
   fumarate(2-) [periplasm] + 2 hydron [periplasm] → fumarate(2-) [cytosol] + 2 hydron [cytosol]
   Genes: OLBINIAE_00196

77. Fumarate transport via proton symport (3 H) (periplasm) (FUMt2_3pp)
   fumarate(2-) [periplasm] + 3 hydron [periplasm] → fumarate(2-) [cytosol] + 3 hydron [cytosol]
   Genes: OLBINIAE_04639 or OLBINIAE_04655 or OLBINIAE_03485

78. cytosine transport in via proton symport (periplasm) (CSNt2pp)
   cytosine [periplasm] + hydron [periplasm] → cytosine [cytosol] + hydron [cytosol]
   Genes: OLBINIAE_03814

79. Cyanate transport via proton symport (periplasm) (CYNTt2pp)
   cyanate [periplasm] + hydron [periplasm] → cyanate [cytosol] + hydron [cytosol]
   Genes: OLBINIAE_03809

80. cytidine transport in via proton symport (periplasm) (CYTDt2pp)
   cytidine [periplasm] + hydron [periplasm] → cytidine [cytosol] + hydron [cytosol]
   Genes: OLBINIAE_01476 or OLBINIAE_00879

81. deoxyadenosine transport in via proton symport (periplasm) (DADNt2pp)
   2'-deoxyadenosine [periplasm] + hydron [periplasm] → 2'-deoxyadenosine [cytosol] + hydron [cytosol]
   Genes: OLBINIAE_01476 or OLBINIAE_00879

82. deoxycytidine transport in via proton symport (periplasm) (DCYTt2pp)
   2'-deoxycytidine [periplasm] + hydron [periplasm] → 2'-deoxycytidine [cytosol] + hydron [cytosol]
   Genes: OLBINIAE_01476 or OLBINIAE_00879

83. Lysine/Cadaverine antiporter (periplasm) (CADVtpp)
   cadaverine(2+) [cytosol] + hydron [periplasm] + L-lysinium(1+) [periplasm] → cadaverine(2+) [periplasm] + hydron [cytosol] + L-lysinium(1+) [cytosol]
   Genes: OLBINIAE_04645

84. L-lysine transport out via proton antiport (cytoplasm to periplasm) (LYSt3pp)
   hydron [periplasm] + L-lysinium(1+) [cytosol] → hydron [cytosol] + L-lysinium(1+) [periplasm]
   Genes: OLBINIAE_00929 or OLBINIAE_03173

85. L-lysine transport via ABC system (periplasm) (LYSabcpp), EC 3.6.3.21
   ATP(4-) [cytosol] + H2O [cytosol] + L-lysinium(1+) [periplasm] → ADP(3-) [cytosol] + hydron [cytosol] + L-lysinium(1+) [cytosol] + phosphate [cytosol]
   Genes: OLBINIAE_01616 and OLBINIAE_01618 and OLBINIAE_01614 and OLBINIAE_01617

86. L-lysine transport in via proton symport (periplasm) (LYSt2pp)
   hydron [periplasm] + L-lysinium(1+) [periplasm] → hydron [cytosol] + L-lysinium(1+) [cytosol]
   Genes: OLBINIAE_01771

87. enterochelin transport (secretion) (FEENTERtpp)
   enterobactin [cytosol] + hydron [periplasm] → enterobactin [periplasm] + hydron [cytosol]
   Genes: OLBINIAE_03515

88. putrescine transport in via proton symport (PTRCt2pp)
   hydron [periplasm] + 1,4-butanediammonium [periplasm] → hydron [cytosol] + 1,4-butanediammonium [cytosol]
   Genes: OLBINIAE_02602 or OLBINIAE_01905

89. putrescine/ornithine antiporter (periplasm) (PTRCORNt7pp)
   L-ornithinium(1+) [cytosol] + 1,4-butanediammonium [periplasm] ⇌ L-ornithinium(1+) [periplasm] + 1,4-butanediammonium [cytosol]
   Genes: GAP

90. ornithine transport via ABC system (periplasm) (ORNabcpp), EC 3.6.3.21
   ATP(4-) [cytosol] + H2O [cytosol] + L-ornithinium(1+) [periplasm] → ADP(3-) [cytosol] + hydron [cytosol] + L-ornithinium(1+) [cytosol] + phosphate [cytosol]
   Genes: OLBINIAE_01617 and OLBINIAE_01616 and OLBINIAE_01618 and OLBINIAE_01614

91. arginine/ornithine antiporter (periplasm) (ARGORNt7pp)
   L-argininium(1+) [periplasm] + L-ornithinium(1+) [cytosol] ⇌ L-argininium(1+) [cytosol] + L-ornithinium(1+) [periplasm]
   Genes: OLBINIAE_02317

92. Arginine/agmatine antiport (periplasm) (ARGAGMt7pp)
   agmatinium(2+) [cytosol] + L-argininium(1+) [periplasm] ⇌ agmatinium(2+) [periplasm] + L-argininium(1+) [cytosol]
   Genes: OLBINIAE_04663

93. L-arginine transport out via proton antiport (cytoplasm to periplasm) (ARGt3pp)
   L-argininium(1+) [cytosol] + hydron [periplasm] → L-argininium(1+) [periplasm] + hydron [cytosol]
   Genes: OLBINIAE_00929

94. L-arginine transport via ABC system (periplasm) (ARGabcpp), EC 3.6.3.21
   L-argininium(1+) [periplasm] + ATP(4-) [cytosol] + H2O [cytosol] → ADP(3-) [cytosol] + L-argininium(1+) [cytosol] + hydron [cytosol] + phosphate [cytosol]
   Genes: (OLBINIAE_01616 and OLBINIAE_01618 and OLBINIAE_01614 and OLBINIAE_01617) or (OLBINIAE_03184 and OLBINIAE_03188 and OLBINIAE_03185 and OLBINIAE_03186 and OLBINIAE_03187)

95. Lipoate transport via proton symport (periplasm) (LIPOt2pp)
   hydron [periplasm] + (R)-lipoic acid [periplasm] → hydron [cytosol] + (R)-lipoic acid [cytosol]

96. shikimate transport in via proton symport (periplasm) (SKMt2pp)
   hydron [periplasm] + shikimate [periplasm] → hydron [cytosol] + shikimate [cytosol]
   Genes: OLBINIAE_01945

97. melibiose transport in via symport (periplasm) (MELIBt2pp)
   hydron [periplasm] + melibiose [periplasm] → hydron [cytosol] + melibiose [cytosol]
   Genes: OLBINIAE_04658 or OLBINIAE_03807

98. melibiose transport in via antiport (periplasm) (MELIBt3ipp)
   hydron [periplasm] + melibiose [cytosol] → hydron [cytosol] + melibiose [periplasm]
   Genes: OLBINIAE_02411

99. L-rhamnose transport via proton symport (periplasm) (RMNtpp)
   hydron [periplasm] + L-rhamnopyranose [periplasm] → hydron [cytosol] + L-rhamnopyranose [cytosol]
   Genes: OLBINIAE_04877

100. inosine transport in via proton symport (periplasm) (INSt2pp)
   hydron [periplasm] + inosine [periplasm] → hydron [cytosol] + inosine [cytosol]
   Genes: OLBINIAE_00879 or OLBINIAE_01476

101. inosine transport out via proton antiport (perisplasm) (INSt3pp)
   hydron [periplasm] + inosine [cytosol] → hydron [cytosol] + inosine [periplasm]
   Genes: OLBINIAE_00046

102. L-Lyxose transport via proton symport (periplasm) (LYXt2pp)
   hydron [periplasm] + L-lyxopyranose [periplasm] → hydron [cytosol] + L-lyxopyranose [cytosol]
   Genes: OLBINIAE_04877

103. Lactose transport via proton aniport (periplasm) (LCTSt3ipp)
   hydron [periplasm] + lactose [cytosol] → hydron [cytosol] + lactose [periplasm]
   Genes: OLBINIAE_02411 or OLBINIAE_01757

104. Lactose transport via proton symport (periplasm) (LCTStpp)
   hydron [periplasm] + lactose [periplasm] → hydron [cytosol] + lactose [cytosol]
   Genes: OLBINIAE_03807

105. D-glucose transport in via proton symport (periplasm) (GLCt2pp)
   D-glucopyranose [periplasm] + hydron [periplasm] → D-glucopyranose [cytosol] + hydron [cytosol]
   Genes: OLBINIAE_00903

106. xanthine transport in via proton symport (periplasm) (XANt2pp)
   hydron [periplasm] + 7H-xanthine [periplasm] → hydron [cytosol] + 7H-xanthine [cytosol]
   Genes: OLBINIAE_00971 or OLBINIAE_00063 or OLBINIAE_00966

107. xanthine reversible transport (periplasm) (XANtpp)
   7H-xanthine [periplasm] ⇌ 7H-xanthine [cytosol]

108. guanine transport in via proton symport (periplasm) (GUAt2pp)
   guanine [periplasm] + hydron [periplasm] → guanine [cytosol] + hydron [cytosol]
   Genes: OLBINIAE_00063

109. Guanine transport via diffusion (periplasm) (GUAtpp)
   guanine [periplasm] ⇌ guanine [cytosol]
   Genes: OLBINIAE_00969 or OLBINIAE_04711

110. formate transport via proton symport (uptake only, periplasm) (FORt2pp)
   formate [periplasm] + hydron [periplasm] → formate [cytosol] + hydron [cytosol]
   Genes: OLBINIAE_03102 or OLBINIAE_01389

111. formate transport via diffusion (cytoplasm to periplasm) (FORtppi)
   formate [cytosol] → formate [periplasm]
   Genes: OLBINIAE_03102 or OLBINIAE_01389

112. manganese (Mn+2) transport in via proton symport (periplasm) (MNt2pp)
   hydron [periplasm] + manganese(2+) [periplasm] → hydron [cytosol] + manganese(2+) [cytosol]
   Genes: OLBINIAE_01477

113. L-homoserineserine efflux via proton symport (HOMt2pp)
   hydron [periplasm] + L-homoserine [cytosol] → hydron [cytosol] + L-homoserine [periplasm]
   Genes: OLBINIAE_03243 or OLBINIAE_04962

114. uracil transport in via proton symport (periplasm) (URAt2pp)
   hydron [periplasm] + uracil [periplasm] → hydron [cytosol] + uracil [cytosol]
   Genes: OLBINIAE_01384 or OLBINIAE_03013

115. uracil export via facillitated diffusion (periplasm) (URAtpp)
   uracil [cytosol] → uracil [periplasm]

116. guanosine transport in via proton symport (periplasm) (GSNt2pp)
   guanosine [periplasm] + hydron [periplasm] → guanosine [cytosol] + hydron [cytosol]
   Genes: OLBINIAE_00879

117. guanosine transport out via proton antiport (periplasm) (GSNt3pp)
   guanosine [cytosol] + hydron [periplasm] → guanosine [periplasm] + hydron [cytosol]
   Genes: OLBINIAE_00046

118. Glycine betaine transport via proton symport (periplasm) (GLYBt2pp)
   glycine betaine [periplasm] + hydron [periplasm] → glycine betaine [cytosol] + hydron [cytosol]
   Genes: OLBINIAE_02120 or OLBINIAE_04668

119. Glycine betaine transport via proton antiport (periplasm) (GLYBt3pp)
   glycine betaine [cytosol] + hydron [periplasm] → glycine betaine [periplasm] + hydron [cytosol]
   Genes: GAP

120. Glycine betaine transport via ABC system (periplasm) (GLYBabcpp)
   ATP(4-) [cytosol] + glycine betaine [periplasm] + H2O [cytosol] → ADP(3-) [cytosol] + glycine betaine [cytosol] + hydron [cytosol] + phosphate [cytosol]
   Genes: (OLBINIAE_01795 and OLBINIAE_01797 and OLBINIAE_01796 and OLBINIAE_01798) or (OLBINIAE_01201 and OLBINIAE_01199 and OLBINIAE_01200)

121. D-galactonate transport via proton symport (periplasm) (GALCTNt2pp)
   D-galactonate [periplasm] + hydron [periplasm] → D-galactonate [cytosol] + hydron [cytosol]
   Genes: OLBINIAE_00012

122. D-serine transport in via proton symport (periplasm) (DSERt2pp)
   hydron [periplasm] + D-serine [periplasm] → hydron [cytosol] + D-serine [cytosol]
   Genes: OLBINIAE_04489

123. L-threonine efflux transport via proton antiport (periplasm) (THRt2pp)
   hydron [periplasm] + L-threonine zwitterion [cytosol] → hydron [cytosol] + L-threonine zwitterion [periplasm]
   Genes: OLBINIAE_03243 or OLBINIAE_04963

124. L-threonine transport via ABC system (periplasm) (THRabcpp)
   ATP(4-) [cytosol] + H2O [cytosol] + L-threonine zwitterion [periplasm] → ADP(3-) [cytosol] + hydron [cytosol] + phosphate [cytosol] + L-threonine zwitterion [cytosol]
   Genes: OLBINIAE_00310 and OLBINIAE_00311 and OLBINIAE_00306 and OLBINIAE_00309 and OLBINIAE_00312

125. L-threonine  via sodium symport (periplasm) (THRt4pp)
   sodium(1+) [periplasm] + L-threonine zwitterion [periplasm] → sodium(1+) [cytosol] + L-threonine zwitterion [cytosol]
   Genes: OLBINIAE_00653

126. L-threonine reversible transport via proton symport (periplasm) (THRt2rpp)
   hydron [periplasm] + L-threonine zwitterion [periplasm] → hydron [cytosol] + L-threonine zwitterion [cytosol]
   Genes: OLBINIAE_00628

127. Orotate transport via proton symport (2 H) (periplasm) (OROTt2_2pp)
   2 hydron [periplasm] + orotate [periplasm] → 2 hydron [cytosol] + orotate [cytosol]
   Genes: OLBINIAE_00196

128. D-Malate transport via proton symport (2 H) (periplasm) (MALDt2_2pp)
   2 hydron [periplasm] + (R)-malate(2-) [periplasm] → 2 hydron [cytosol] + (R)-malate(2-) [cytosol]
   Genes: OLBINIAE_00196

129. choline transport via proton symport (periplasm) (CHLt2pp)
   choline [periplasm] + hydron [periplasm] → choline [cytosol] + hydron [cytosol]
   Genes: OLBINIAE_03840 or OLBINIAE_02120

130. choline transport via proton antiport (periplasm) (CHLt3pp)
   choline [cytosol] + hydron [periplasm] → choline [periplasm] + hydron [cytosol]
   Genes: GAP

131. choline transport via ABC system (periplasm) (CHLabcpp)
   ATP(4-) [cytosol] + choline [periplasm] + H2O [cytosol] → ADP(3-) [cytosol] + choline [cytosol] + hydron [cytosol] + phosphate [cytosol]
   Genes: OLBINIAE_01797 and OLBINIAE_01798 and OLBINIAE_01795 and OLBINIAE_01796

132. glycine transport in via proton symport (periplasm) (GLYt2pp)
   glycine [periplasm] + hydron [periplasm] → glycine [cytosol] + hydron [cytosol]
   Genes: OLBINIAE_02120 or OLBINIAE_04489

133. glycine transport via facillitated diffusion (GLYtpp)
   glycine [cytosol] ⇌ glycine [periplasm]
   Genes: OLBINIAE_04858

134. glycine transport in via sodium symport (periplasm) (GLYt4pp)
   glycine [periplasm] + sodium(1+) [periplasm] → glycine [cytosol] + sodium(1+) [cytosol]
   Genes: OLBINIAE_04183

135. L-phenylalanine transport out (periplasm) (PHEtipp)
   L-phenylalanine zwitterion [cytosol] → L-phenylalanine zwitterion [periplasm]
   Genes: OLBINIAE_02481

136. L-tyrosine transport out (periplasm) (TYRtipp)
   L-tyrosine [cytosol] → L-tyrosine [periplasm]
   Genes: OLBINIAE_02481

137. L-tryptophan transport out (periplasm) (TRPtipp)
   L-tryptophan zwitterion [cytosol] → L-tryptophan zwitterion [periplasm]
   Genes: OLBINIAE_02481

138. taurine transport via ABC system (periplasm) (TAURabcpp), EC 3.6.3.36
   ATP(4-) [cytosol] + H2O [cytosol] + taurine [periplasm] → ADP(3-) [cytosol] + hydron [cytosol] + phosphate [cytosol] + taurine [cytosol]
   Genes: OLBINIAE_03789 and OLBINIAE_03787 and OLBINIAE_03788

139. NMN transport via NMN glycohydrolase (periplasm) (NMNt7pp), EC 3.2.2.14
   H2O [cytosol] + NMN(-) [periplasm] → hydron [cytosol] + nicotinamide [cytosol] + D-ribofuranose 5-phosphate(2-) [cytosol]

140. thiamine transport via ABC system (periplasm) (THMabcpp)
   ATP(4-) [cytosol] + H2O [cytosol] + thiamine(1+) [periplasm] → ADP(3-) [cytosol] + hydron [cytosol] + phosphate [cytosol] + thiamine(1+) [cytosol]
   Genes: OLBINIAE_04125 and OLBINIAE_04123 and OLBINIAE_04124

141. trehalose transport via PEP:Pyr PTS (periplasm) (TREptspp), EC 2.7.1.69
   phosphonatoenolpyruvate [cytosol] + alpha,alpha-trehalose [periplasm] → pyruvate [cytosol] + alpha,alpha-trehalose 6-phosphate(2-) [cytosol]
   Genes: OLBINIAE_01455 and OLBINIAE_04460 and OLBINIAE_01456 and OLBINIAE_01457

142. D-xylose transport via ABC system (periplasm) (XYLabcpp)
   ATP(4-) [cytosol] + H2O [cytosol] + D-xylopyranose [periplasm] → ADP(3-) [cytosol] + hydron [cytosol] + phosphate [cytosol] + D-xylopyranose [cytosol]
   Genes: OLBINIAE_00148 and OLBINIAE_00152 and OLBINIAE_00149

143. Cob(1)alamin transport via ABC system (periplasm) (CBL1abcpp), EC 3.6.3.33
   ATP(4-) [cytosol] + cob(I)alamin(1-) [periplasm] + H2O [cytosol] → ADP(3-) [cytosol] + cob(I)alamin(1-) [cytosol] + hydron [cytosol] + phosphate [cytosol]
   Genes: OLBINIAE_02210 and OLBINIAE_04036 and OLBINIAE_02208

144. N-Acetyl-D-glucosamine transport via PEP:Pyr PTS  (periplasm) (ACGAptspp)
   N-acetyl-D-glucosamine [periplasm] + phosphonatoenolpyruvate [cytosol] → N-acetyl-D-glucosamine 6-phosphate(2-) [cytosol] + pyruvate [cytosol]
   Genes: (OLBINIAE_01456 and OLBINIAE_01455 and OLBINIAE_01457 and OLBINIAE_02924) or (OLBINIAE_01457 and OLBINIAE_01456 and OLBINIAE_03432)

145. N-acetyl-D-mannosamine transport via PTS  (periplasm) (ACMANAptspp)
   N-acetyl-D-mannosamine [periplasm] + phosphonatoenolpyruvate [cytosol] → N-acetyl-D-mannopyranosamine 6-phosphate(2-) [cytosol] + pyruvate [cytosol]
   Genes: OLBINIAE_01457 and OLBINIAE_02102 and OLBINIAE_01456 and OLBINIAE_02103 and OLBINIAE_02101

146. M-diaminopimelic acid ABC transport (periplasm) (DAPabcpp)
   meso-2,6-diaminopimelic acid dizwitterion [periplasm] + ATP(4-) [cytosol] + H2O [cytosol] → meso-2,6-diaminopimelic acid dizwitterion [cytosol] + ADP(3-) [cytosol] + hydron [cytosol] + phosphate [cytosol]

147. Na+/Acetate symport (periplasm) (ACt4pp)
   acetate [periplasm] + sodium(1+) [periplasm] → acetate [cytosol] + sodium(1+) [cytosol]
   Genes: OLBINIAE_04708

148. Dihydroxyacetone transport via facilitated diffusion (periplasm) (DHAtpp)
   dihydroxyacetone [periplasm] ⇌ dihydroxyacetone [cytosol]

149. L-aspartate transport via ABC system (periplasm) (ASPabcpp), EC 3.6.3.21
   L-aspartate(1-) [periplasm] + ATP(4-) [cytosol] + H2O [cytosol] → ADP(3-) [cytosol] + L-aspartate(1-) [cytosol] + hydron [cytosol] + phosphate [cytosol]
   Genes: OLBINIAE_03453 and OLBINIAE_03455 and OLBINIAE_03452 and OLBINIAE_03454

150. Hypoxanthine transport (periplasm) (HYXNtpp)
   hypoxanthine [periplasm] ⇌ hypoxanthine [cytosol]
   Genes: OLBINIAE_04711 or OLBINIAE_00969

151. Nicotinic acid uptake (periplasm) (NACtpp)
   nicotinate [periplasm] → nicotinate [cytosol]

152. Carnitine/butyrobetaine antiporter (periplasm) (CRNt7pp)
   (R)-carnitine [periplasm] + 4-(trimethylammonio)butanoate [cytosol] → (R)-carnitine [cytosol] + 4-(trimethylammonio)butanoate [periplasm]
   Genes: OLBINIAE_04150

153. D-fructose transport via PEP:Pyr PTS (periplasm) (FRUptspp)
   beta-D-fructofuranose [periplasm] + phosphonatoenolpyruvate [cytosol] → beta-D-fructofuranose 1-phosphate(2-) [cytosol] + pyruvate [cytosol]
   Genes: OLBINIAE_01457 and OLBINIAE_01760 and OLBINIAE_01758 and OLBINIAE_01456

154. D-sorbitol transport via PEP:Pyr PTS (periplasm) (SBTptspp)
   phosphonatoenolpyruvate [cytosol] + D-glucitol [periplasm] → pyruvate [cytosol] + D-glucitol 6-phosphate(2-) [cytosol]
   Genes: OLBINIAE_01456 and OLBINIAE_01173 and OLBINIAE_01174 and OLBINIAE_01175 and OLBINIAE_01457

155. butanesulfonate transport via ABC system (periplasm) (BUTSO3abcpp)
   ATP(4-) [cytosol] + butane-1-sulfonate [periplasm] + H2O [cytosol] → ADP(3-) [cytosol] + butane-1-sulfonate [cytosol] + hydron [cytosol] + phosphate [cytosol]
   Genes: (OLBINIAE_03070 and OLBINIAE_03071 and OLBINIAE_03068) or (OLBINIAE_03788 and OLBINIAE_03789 and OLBINIAE_03787)

156. ethanesulfonate transport via ABC system (periplasm) (ETHSO3abcpp)
   ATP(4-) [cytosol] + ethanesulfonate [periplasm] + H2O [cytosol] → ADP(3-) [cytosol] + ethanesulfonate [cytosol] + hydron [cytosol] + phosphate [cytosol]
   Genes: OLBINIAE_03070 and OLBINIAE_03071 and OLBINIAE_03068

157. sulfoacetate transport via ABC system (periplasm) (SULFACabcpp)
   ATP(4-) [cytosol] + H2O [cytosol] + sulfonatoacetate [periplasm] → ADP(3-) [cytosol] + hydron [cytosol] + phosphate [cytosol] + sulfonatoacetate [cytosol]
   Genes: OLBINIAE_03070 and OLBINIAE_03071 and OLBINIAE_03068

158. protoheme transport via ABC system (periplasm) (PHEMEabcpp), EC 3.6.3.41
   ATP(4-) [cytosol] + H2O [cytosol] + ferroheme b(2-) [cytosol] → ADP(3-) [cytosol] + hydron [cytosol] + ferroheme b(2-) [periplasm] + phosphate [cytosol]
   Genes: OLBINIAE_01730 and OLBINIAE_01729 and OLBINIAE_01731 and OLBINIAE_01728 and OLBINIAE_01727

159. L-methionine S-oxide transport via ABC system (periplasm) (METSOX1abcpp)
   ATP(4-) [cytosol] + H2O [cytosol] + L-methionine (S)-S-oxide [periplasm] → ADP(3-) [cytosol] + hydron [cytosol] + L-methionine (S)-S-oxide [cytosol] + phosphate [cytosol]